One subsystem of EMBL GEMs Kocuria indica NIO 1021, a genome-scale metabolic model of Kocuria indica NIO 1021: 7 reactions and 7 genes.
The model file names no subsystems; reactions are grouped by the subsystem or pathway that their identifiers have in BiGG, VMH, KEGG or MetaCyc, so a group may be only a fragment of its pathway.

reaction | equation | compartment | EC | gene rule | PMID
Acetate kinase | Acetate + ATP <=> Acetyl phosphate + ADP | cytosol | 2.7.2.15 | WP_085106769.1 | -
Phosphotransacetylase | Acetyl-CoA + Phosphate <=> Acetyl phosphate + CoA | cytosol | 2.3.1.8 | WP_085106770.1 | -
Acetyl-CoA synthetase | Acetate + ATP + CoA => Acetyl-CoA + AMP + Diphosphate | cytosol | 6.2.1.1 | WP_085106207.1 or WP_085107067.1 | -
Aldose reductase (acetol) | Acetol + H+ + NADPH => (S)-Propane-1,2-diol + NADP+ | cytosol | - | - | -
(S)-Malate:(acceptor) oxidoreductase | FAD + L-Malate => FADH2 + Oxaloacetate | cytosol | 1.1.5.4 | WP_085106321.1 | -
D-Lactaldehyde NAD+ oxidoreductase (glutathione-formylating) | Reduced glutathione + D-Lactaldehyde + NAD+ <=> H+ + (R)-S-Lactoylglutathione + NADH | cytosol | - | WP_085105939.1 | -
Pyruvate decarboxylase | H+ + Pyruvate => Acetaldehyde + CO2 | cytosol | 4.1.1.1 | WP_085107469.1 | -

Subsystem: Pyruvate metabolism